Geraniol degradation in Clavibacter michiganensis subsp. michiganensis (strain NCPPB 382)
Subsystem of Path2Models BMID000000140350, a genome-scale metabolic model of Clavibacter michiganensis subsp. michiganensis (strain NCPPB 382). It holds 2 reactions and 1 gene.
The model assigns no subsystems; reactions are grouped by the KEGG pathway of their KEGG reaction, so a group may be only a fragment of its pathway. Arrows are two-way because the pipeline did not curate directions.

1. 3-methylcrotonyl-CoA:acetyl-CoA C-acyltransferase, EC 2.3.1.16
   CoA + 5-methyl-3-oxo-4-hexenoyl-CoA <=> acetyl-CoA(4-) + 3-methylbut-2-enoyl-CoA  (intracellular)
   Genes: CMM_1662
   KEGG R08095

2. 7-methyl-3-oxo-6-octenoyl-CoA:acetyl-CoA C-acyltransferase, EC 2.3.1.-, 2.3.1.16
   CoA + 7-methyl-3-oxooct-6-enoyl-CoA OK <=> acetyl-CoA(4-) + 5-methylhex-4-enoyl-CoA  (intracellular)
   Genes: CMM_1662
   KEGG R08091